One subsystem of Fischerella-sp-NIES-3754 (paromita98/RECONSTRUCTION-OF-GENOME-SCALE-METABOLIC-MODEL), a genome-scale metabolic model of an organism or community that the file does not name: 40 reactions and 15 genes.

1. Butyryl-[acyl-carrier protein]:malonyl-CoA C-acyltransferase(decarboxylating, oxoacyl- and enoyl-reducing), EC 1.3.1.9
   H+ + NADH + But-2-enoyl-[acyl-carrier protein] → NAD + Butyryl-ACP  (cytosol)
   Genes: NZ_AP017305_1_5526272_5525502
   KEGG R04429; MetaNetX MNXR108883

2. butyryl-[acyl-carrier protein]:malonyl-[acyl-carrier-protein] C-acyltransferase (decarboxylating), EC 2.3.1.179, 2.3.1.41
   H+ + Butyryl-ACP + Malonyl-acyl-carrierprotein- → CO2 + 3-Oxohexanoyl-[acp] + ACP  (cytosol)
   Genes: NZ_AP017305_1_3548703_3549665 or NZ_AP017305_1_521563_522789
   KEGG R04952; MetaNetX MNXR109245

3. (3R)-3-Hydroxyhexanoyl-[acyl-carrier-protein]:NADP+ oxidoreductase, EC 1.1.1.100
   NADP + D-3-Hydroxyhexanoyl-[acp] ⇌ H+ + NADPH + 3-Oxohexanoyl-[acp]  (cytosol)
   Genes: NZ_AP017305_1_1519689_1518958
   KEGG R04953; MetaNetX MNXR94952

4. acetyl-CoA:[acyl-carrier-protein] S-acetyltransferase, EC 2.3.1.38
   Acetyl-CoA + ACP ⇌ CoA + Acetyl-ACP  (cytosol)
   Genes: (NZ_AP017305_1_2100580_2103834 or NZ_AP017305_1_2109265_2112561 or NZ_AP017305_1_2126984_2130127 or NZ_AP017305_1_2147716_2151312) and NZ_AP017305_1_2114000_2120422
   KEGG R01624; MetaNetX MNXR95376

5. Acyl-[acyl-carrier-protein]:malonyl-[acyl-carrier-protein] C-acyltransferase (decarboxylating), EC 2.3.1.179, 2.3.1.41
   H+ + Malonyl-acyl-carrierprotein- + Acetyl-ACP → CO2 + Acetoacetyl-ACP + ACP  (cytosol)
   Genes: NZ_AP017305_1_3548703_3549665 or NZ_AP017305_1_521563_522789
   KEGG R04355; MetaNetX MNXR100912

6. (3R)-3-Hydroxybutanoyl-[acyl-carrier protein]:NADP+ oxidoreductase, EC 1.1.1.100
   NADP + (R)-3-Hydroxybutanoyl-[acyl-carrier protein] ⇌ H+ + NADPH + Acetoacetyl-ACP  (cytosol)
   Genes: NZ_AP017305_1_1519689_1518958
   KEGG R04533; MetaNetX MNXR94951

7. Malonyl-CoA:[acyl-carrier-protein] S-malonyltransferase, EC 2.3.1.39
   Malonyl-CoA + ACP → CoA + Malonyl-acyl-carrierprotein-  (cytosol)
   KEGG R01626; MetaNetX MNXR101421

8. Octanoyl-[acyl-carrier protein]:malonyl-[acyl-carrier-protein] C-acyltransferase (decarboxylating), EC 2.3.1.179, 2.3.1.41
   H+ + Octanoyl-ACP + Malonyl-acyl-carrierprotein- → CO2 + 3-oxodecanoyl-acp + ACP  (cytosol)
   Genes: NZ_AP017305_1_3548703_3549665 or NZ_AP017305_1_521563_522789
   KEGG R04960; MetaNetX MNXR109251

9. (3R)-3-Hydroxydecanoyl-[acyl-carrier-protein]:NADP+ oxidoreductase, EC 1.1.1.100
   H+ + NADPH + 3-oxodecanoyl-acp → NADP + (R)-3-Hydroxydecanoyl-[acyl-carrier protein]  (cytosol)
   Genes: NZ_AP017305_1_1519689_1518958
   KEGG R04534; MetaNetX MNXR94941

10. (3R)-3-Hydroxybutanoyl-[acyl-carrier-protein] hydro-lyase, EC 4.2.1.59, 4.2.1.58, 4.2.1.60, 4.2.1.61
   (R)-3-Hydroxydecanoyl-[acyl-carrier protein] ⇌ H2O + (2E)-Decenoyl-[acp]  (cytosol)
   KEGG R04535; MetaNetX MNXR94876

11. Decanoyl-[acyl-carrier protein]:malonyl-CoA C-acyltransferase(decarboxylating, oxoacyl- and enoyl-reducing), EC 1.3.1.9
   H+ + NADH + (2E)-Decenoyl-[acp] → NAD + Decanoyl-ACP  (cytosol)
   Genes: NZ_AP017305_1_5526272_5525502
   KEGG R04961; MetaNetX MNXR109252

12. Decanoyl-[acyl-carrier protein]:malonyl-[acyl-carrier-protein] C-acyltransferase (decarboxylating), EC 2.3.1.179, 2.3.1.41
   H+ + Decanoyl-ACP + Malonyl-acyl-carrierprotein- → CO2 + 3-oxododecanoyl-acp + ACP  (cytosol)
   Genes: NZ_AP017305_1_3548703_3549665 or NZ_AP017305_1_521563_522789
   KEGG R04963; MetaNetX MNXR109254

13. (3R)-3-Hydroxydodecanoyl-[acyl-carrier-protein]:NADP+ oxidoreductase, EC 1.1.1.100
   NADP + D-3-Hydroxydodecanoyl-[acp] ⇌ H+ + NADPH + 3-oxododecanoyl-acp  (cytosol)
   Genes: NZ_AP017305_1_1519689_1518958
   KEGG R04964; MetaNetX MNXR94942

14. fatty-acyl-ACP hydrolase, EC 3.1.2.14
   H2O + Decanoyl-ACP → H+ + ACP + Decanoate  (cytosol)
   KEGG R08158; MetaNetX MNXR111735

15. Decanoyl-[acyl-carrier protein]:malonyl-CoA C-acyltransferase(decarboxylating, oxoacyl- and enoyl-reducing and thioester-hydrolysing), EC 1.3.1.39, 1.3.1.10
   H+ + NADPH + (2E)-Decenoyl-[acp] → NADP + Decanoyl-ACP  (cytosol)
   Genes: NZ_AP017305_1_5526281_5525523
   KEGG R04962; MetaNetX MNXR109253

16. Tetradecanoyl-[acyl-carrier protein]:malonyl-[acyl-carrier-protein] C-acyltransferase (decarboxylating), EC 2.3.1.179, 2.3.1.41
   H+ + Myristoyl-ACP + Malonyl-acyl-carrierprotein- → CO2 + 3-oxohexadecanoyl-acp + ACP  (cytosol)
   Genes: NZ_AP017305_1_3548703_3549665 or NZ_AP017305_1_521563_522789
   KEGG R04968; MetaNetX MNXR109257

17. (3R)-3-Hydroxypalmitoyl-[acyl-carrier-protein]:NADP+ oxidoreductase, EC 1.1.1.100
   NADP + R-3-hydroxypalmitoyl-acyl-carrierprotein- ⇌ H+ + NADPH + 3-oxohexadecanoyl-acp  (cytosol)
   Genes: NZ_AP017305_1_1519689_1518958
   KEGG R04543; MetaNetX MNXR94946

18. dodecanoyl-[acyl-carrier-protein]:malonyl-[acyl-carrier-protein] C-acyltransferase (decarboxylating), EC 2.3.1.179, 2.3.1.41
   H+ + Dodecanoyl-ACP + Malonyl-acyl-carrierprotein- → CO2 + 3-oxotetradecanoyl-acp + ACP  (cytosol)
   Genes: NZ_AP017305_1_3548703_3549665 or NZ_AP017305_1_521563_522789
   KEGG R04726; MetaNetX MNXR109082

19. (3R)-3-Hydroxytetradecanoyl-[acyl-carrier-protein]:NADP+ oxidoreductase, EC 1.1.1.100
   NADP + HMA ⇌ H+ + NADPH + 3-oxotetradecanoyl-acp  (cytosol)
   Genes: NZ_AP017305_1_1519689_1518958
   KEGG R04566; MetaNetX MNXR94944

20. hexanoyl-[acyl-carrier protein]:malonyl-[acyl-carrier-protein] C-acyltransferase (decarboxylating), EC 2.3.1.179, 2.3.1.41
   H+ + Hexanoyl-ACP + Malonyl-acyl-carrierprotein- → CO2 + 3-oxooctanoyl-acp + ACP  (cytosol)
   Genes: NZ_AP017305_1_3548703_3549665 or NZ_AP017305_1_521563_522789
   KEGG R04957; MetaNetX MNXR109248

21. (3R)-3-Hydroxyoctanoyl-[acyl-carrier-protein]:NADP+ oxidoreductase, EC 1.1.1.100
   NADP + (R)-3-Hydroxyoctanoyl-[acyl-carrier protein] ⇌ H+ + NADPH + 3-oxooctanoyl-acp  (cytosol)
   Genes: NZ_AP017305_1_1519689_1518958
   KEGG R04536; MetaNetX MNXR94953

22. Dodecanoyl-[acyl-carrier protein]:malonyl-CoA C-acyltransferase(decarboxylating, oxoacyl- and enoyl-reducing), EC 1.3.1.9
   H+ + NADH + (2E)-Dodecenoyl-[acp] → NAD + Dodecanoyl-ACP  (cytosol)
   Genes: NZ_AP017305_1_5526272_5525502
   KEGG R04724; MetaNetX MNXR109080

23. Dodecanoyl-[acyl-carrier-protein] hydrolase, EC 3.1.2.21
   H2O + Dodecanoyl-ACP → H+ + ACP + ddca  (cytosol)
   Genes: NZ_AP017305_1_312287_314530 or NZ_AP017305_1_3843273_3845672 or NZ_AP017305_1_404205_401965 or NZ_AP017305_1_4783329_4780885 or NZ_AP017305_1_504174_506792
   KEGG R04014; MetaNetX MNXR108591

24. (3R)-3-Hydroxybutanoyl-[acyl-carrier-protein] hydro-lyase, EC 4.2.1.59, 4.2.1.58, 4.2.1.60, 4.2.1.61
   D-3-Hydroxyhexanoyl-[acp] ⇌ H2O + (2E)-Hexenoyl-[acp]  (cytosol)
   KEGG R04954; MetaNetX MNXR94887

25. Hexanoyl-[acyl-carrier protein]:malonyl-CoA C-acyltransferase(decarboxylating, oxoacyl- and enoyl-reducing), EC 1.3.1.9
   H+ + NADH + (2E)-Hexenoyl-[acp] → NAD + Hexanoyl-ACP  (cytosol)
   Genes: NZ_AP017305_1_5526272_5525502
   KEGG R04955; MetaNetX MNXR109246

26. Hexanoyl-[acyl-carrier protein]:oxoacyl- and enoyl-reducing and thioester-hydrolysing), EC 1.3.1.39, 1.3.1.10
   H+ + NADPH + (2E)-Hexenoyl-[acp] → NADP + Hexanoyl-ACP  (cytosol)
   Genes: NZ_AP017305_1_5526281_5525523
   KEGG R04956; MetaNetX MNXR109247

27. (3R)-3-Hydroxypalmitoyl-[acyl-carrier-protein] hydro-lyase, EC 4.2.1.59, 4.2.1.58, 4.2.1.60, 4.2.1.61
   R-3-hydroxypalmitoyl-acyl-carrierprotein- ⇌ H2O + (2E)-Hexadecenoyl-[acp]  (cytosol)
   KEGG R04544; MetaNetX MNXR94881

28. Hexadecanoyl-[acyl-carrier protein]:malonyl-CoA C-acyltransferase(decarboxylating, oxoacyl- and enoyl-reducing), EC 1.3.1.9
   H+ + NADH + (2E)-Hexadecenoyl-[acp] → NAD + hexadecanoyl-acp  (cytosol)
   Genes: NZ_AP017305_1_5526272_5525502
   KEGG R04969; MetaNetX MNXR109258

29. Hexadecanoyl-[acyl-carrier protein:malonyl-CoA C-acyltransferase(decarboxylating, oxoacyl- and enoyl-reducing and thioester-hydrolysing), EC 1.3.1.39, 1.3.1.10
   H+ + NADPH + (2E)-Hexadecenoyl-[acp] → NADP + hexadecanoyl-acp  (cytosol)
   Genes: NZ_AP017305_1_5526281_5525523
   KEGG R04970; MetaNetX MNXR109259

30. (3R)-3-Hydroxybutanoyl-[acyl-carrier-protein] hydro-lyase, EC 4.2.1.59, 4.2.1.58, 4.2.1.60, 4.2.1.61
   (R)-3-Hydroxyoctanoyl-[acyl-carrier protein] → H2O + (2E)-Octenoyl-[acp]  (cytosol)
   KEGG R04537; MetaNetX MNXR94888

31. Octanoyl-[acyl-carrier protein]:malonyl-CoA C-acyltransferase(decarboxylating, oxoacyl- and enoyl-reducing), EC 1.3.1.9
   H+ + NADH + (2E)-Octenoyl-[acp] → NAD + Octanoyl-ACP  (cytosol)
   Genes: NZ_AP017305_1_5526272_5525502
   KEGG R04958; MetaNetX MNXR109249

32. fatty-acyl-ACP hydrolase, EC 3.1.2.14
   H2O + Octanoyl-ACP → H+ + ACP + octanoate  (cytosol)
   KEGG R08157; MetaNetX MNXR111734

33. Octanoyl-[acyl-carrier protein]:malonyl-CoA C-acyltransferase(decarboxylating, oxoacyl- and enoyl-reducing and thioester-hydrolysing), EC 1.3.1.39, 1.3.1.10
   H+ + NADPH + (2E)-Octenoyl-[acp] → NADP + Octanoyl-ACP  (cytosol)
   Genes: NZ_AP017305_1_5526281_5525523
   KEGG R04959; MetaNetX MNXR109250

34. (3R)-3-Hydroxypalmitoyl-[acyl-carrier-protein] hydro-lyase, EC 4.2.1.59, 4.2.1.58, 4.2.1.60, 4.2.1.61
   HMA ⇌ H2O + (2E)-Tetradecenoyl-[acp]  (cytosol)
   KEGG R04568; MetaNetX MNXR94879

35. Tetradecanoyl-[acyl-carrier protein]:malonyl-CoA C-acyltransferase(decarboxylating, oxoacyl- and enoyl-reducing), EC 1.3.1.9
   H+ + NADH + (2E)-Tetradecenoyl-[acp] → NAD + Myristoyl-ACP  (cytosol)
   Genes: NZ_AP017305_1_5526272_5525502
   KEGG R04966; MetaNetX MNXR109255

36. fatty-acyl-ACP hydrolase, EC 3.1.2.14
   H2O + Myristoyl-ACP → H+ + ACP + Myristic acid  (cytosol)
   KEGG R08159; MetaNetX MNXR111736

37. Tetradecanoyl-[acyl-carrier protein]:malonyl-CoA C-acyltransferase(decarboxylating, oxoacyl- and enoyl-reducing and thioester-hydrolysing), EC 1.3.1.39, 1.3.1.10
   H+ + NADPH + (2E)-Tetradecenoyl-[acp] → NADP + Myristoyl-ACP  (cytosol)
   Genes: NZ_AP017305_1_5526281_5525523
   KEGG R04967; MetaNetX MNXR109256

38. Dodecanoyl-[acyl-carrier protein]: malonyl-CoA C-acyltransferase(decarboxylating, oxoacyl- and enoyl-reducing and thioester-hydrolysing), EC 1.3.1.39, 1.3.1.10
   H+ + NADPH + (2E)-Dodecenoyl-[acp] → NADP + Dodecanoyl-ACP  (cytosol)
   Genes: NZ_AP017305_1_5526281_5525523
   KEGG R04725; MetaNetX MNXR109081

39. fatty-acyl-ACP hydrolase, EC 3.1.2.14
   H2O + Octadecanoyl-ACP → H+ + ACP + ocdca  (cytosol)

40. RXN-9548, EC 3.1.2.14
   H2O + Stearoyl-[acyl-carrier protein] → H+ + ACP + ocdca  (cytosol)

Genes: NZ_AP017305_1_5526272_5525502, NZ_AP017305_1_1519689_1518958, NZ_AP017305_1_3548703_3549665, NZ_AP017305_1_521563_522789, NZ_AP017305_1_2100580_2103834, NZ_AP017305_1_2109265_2112561, NZ_AP017305_1_2126984_2130127, NZ_AP017305_1_2147716_2151312, NZ_AP017305_1_2114000_2120422, NZ_AP017305_1_5526281_5525523, NZ_AP017305_1_312287_314530, NZ_AP017305_1_3843273_3845672, NZ_AP017305_1_404205_401965, NZ_AP017305_1_4783329_4780885, NZ_AP017305_1_504174_506792

Subsystem: palmitate biosynthesis I (type I fatty acid synthase)